871665.38 (emmamglass/ProbioticsAndWomensHealth): Phenylalanine, tyrosine and tryptophan biosynthesis
Organism: Blautia faecis
19 reactions and 29 genes.
The model file names no subsystems; reactions are grouped by the subsystem or pathway that their identifiers have in BiGG, VMH, KEGG or MetaCyc, so a group may be only a fragment of its pathway.
Gene identifiers with a prefix, such as rum:CK1_33810, appear to be sequence matches in KEGG and can belong to other species.

reaction | equation | compartment | EC | gene rule | PMID
Dahpsyn-Rxn.N | Phosphoenolpyruvate + H2O + D-Erythrose4-phosphate => DAHP + Phosphate | cytosol | 2.5.1.54, 4.1.2.15 | rum:CK1_33810 | -
3-Dehydroquinate-Synthase-Rxn.D | DAHP => 5-Dehydroquinate + Phosphate | cytosol | 4.2.3.4 | blab:EYS05_16110 | -
3-DEHYDROQUINATE-DEHYDRATASE-RXN | 5-Dehydroquinate <=> 3-Dehydroshikimate + H2O | cytosol | 4.2.1.10 | cdj:BFC22_03045 or puv:PUV_21100 | -
Shikimate 5-Dehydrogenase | NADP + Shikimate <=> NADPH + H+ + 3-Dehydroshikimate | cytosol | 1.1.1.25, 1.1.1.282 | puv:PUV_21100 or rum:CK1_35400 | -
L-Arogenate hydro-lyase (decarboxylating) | Pretyrosine + H+ => L-Phenylalanine + H2O + CO2 | cytosol | 4.2.1.51, 4.2.1.91 | ced:LH89_16585 or sers:SERRSCBI_21325 or rob:CK5_29950 or kus:B9G99_07950 or pap:PSPA7_1651 or mgry:MSR1_10190 or azc:AZC_2410 | -
ATP:shikimate 3-phosphotransferase | Shikimate + ATP <=> ADP + H+ + 3-phosphoshikimate | cytosol | 2.7.1.71 | rob:CK5_11100 or rum:CK1_01580 or byl:A4V09_13610 | -
3-Phosphoshikimate 1-Carboxyvinyltransferase | 3-phosphoshikimate + Phosphoenolpyruvate => 5-O--1-Carboxyvinyl-3-phosphoshikimate + Phosphate | cytosol | 2.5.1.19 | rum:CK1_11630 | -
Chorismate Synthase | 5-O--1-Carboxyvinyl-3-phosphoshikimate => Phosphate + Chorismate | cytosol | 4.2.3.5 | rob:CK5_24670 | -
Chorismate Mutase | Chorismate => Prephenate | cytosol | 5.4.99.5 | rob:CK5_15800 or rob:CK5_29950 | -
Prephenate Dehydratase | Prephenate + H+ => Phenylpyruvate + H2O + CO2 | cytosol | 4.2.1.51, 4.2.1.91 | ced:LH89_16585 or sers:SERRSCBI_21325 or rob:CK5_29950 or kus:B9G99_07950 or pap:PSPA7_1651 or mgry:MSR1_10190 or azc:AZC_2410 | -
Prephenate Dehydrogenase | NAD + Prephenate => NADH + CO2 + p-hydroxyphenylpyruvate | cytosol | 1.3.1.12 | rob:CK5_25300 | -
L-arogenate:2-oxoglutarate aminotransferase | Oxaloacetate + Pretyrosine <=> L-Aspartate + Prephenate | cytosol | 2.6.1.57, 2.6.1.78 | mdv:C5Q96_00430 | -
ANS | L-Glutamine + Chorismate => Pyruvate + L-Glutamate + H+ + Anthranilate | cytosol | 4.1.3.27 | rum:CK1_37650 or blab:EYS05_02170 | -
ANPRT | Anthranilate + PRPP => PPi + H+ + N-5-phosphoribosyl-anthranilate | cytosol | 2.4.2.18 | blab:EYS05_02160 or daa:AKL17_1428 | -
Pra Isomerase | N-5-phosphoribosyl-anthranilate <=> 1-(2-carboxyphenylamino)-1-deoxyribulose 5-phosphate | cytosol | 5.3.1.24 | blab:EYS05_02150 | -
1-(2-Carboxyphenylamino)-1-deoxy-D-ribulose-5-phosphate | 1-(2-carboxyphenylamino)-1-deoxyribulose 5-phosphate + H+ => Indoleglycerol phosphate + H2O + CO2 | cytosol | 4.1.1.48 | blab:EYS05_02155 or dey:HYN24_12705 | -
(1S,2R)-1-C-(Indol-3-Yl)Glycerol 3-Phosphate D-Glyceraldehyde-3-Phosphate-Lyase | Indoleglycerol phosphate <=> indol + Glyceraldehyde3-phosphate | cytosol | 4.1.2.8, 4.2.1.20 | rum:CK1_37600 or rum:CK1_37610 | -
L-Serine hydro-lyase (adding indoleglycerol-phosphate) | L-Serine + indol => L-Tryptophan + H2O | cytosol | 4.2.1.122, 4.2.1.20 | rum:CK1_37600 or rum:CK1_37610 | -
Chorismate Pyruvate-Lyase (Amino-Accepting; Anthranilate-Forming) | NH3 + Chorismate => H2O + Pyruvate + H+ + Anthranilate | cytosol | 4.1.3.27 | rum:CK1_37650 or blab:EYS05_02170 | -